Pyrimidine metabolism in Lactiplantibacillus plantarum
Subsystem of Lactobacillus plantarum strain 1 (Tjmoutinho/Lactobacillus), a genome-scale metabolic model of Lactiplantibacillus plantarum. It holds 43 reactions and 40 genes.
The model file names no subsystems; reactions are grouped by the subsystem or pathway that their identifiers have in BiGG, VMH, KEGG or MetaCyc, so a group may be only a fragment of its pathway.

reaction | equation | compartment | EC | gene rule | PMID
ATP:CMP phosphotransferase | ATP + CMP + H+ <-> ADP + CDP | cytosol | 2.7.4.14, 2.7.4.25 | 1590_._271_._peg_._1792 | -
2'-Deoxycytidine diphosphate:oxidized-thioredoxin 2'-oxidoreductase | CDP + trdrd -> H2O + dCDP + trdox | cytosol | 1.17.4.1 | 1590_._271_._peg_._2436 and 1590_._271_._peg_._713 and 1590_._271_._peg_._714 | -
ATP:dCDP phosphotransferase | ATP + dCDP <-> ADP + dCTP | cytosol | 2.7.4.6 | 1590_._271_._peg_._294 | -
ATP:dCMP phosphotransferase | ATP + H+ + dCMP <-> ADP + dCDP | cytosol | 2.7.4.14, 2.7.4.25 | 1590_._271_._peg_._1792 | -
NADPH:oxidized-thioredoxin oxidoreductase | NADPH + H+ + trdox <-> NADP + trdrd | cytosol | 1.6.4.5, 1.8.1.9 | 1590_._271_._peg_._2377 or 1590_._271_._peg_._779 | -
2'-Deoxyuridine 5'-triphosphate:oxydized-thioredoxin 2'-oxidoreductase | CTP + trdrd -> H2O + dCTP + trdox | cytosol | 1.17.4.2 | 1590_._271_._peg_._2650 | -
2'-Deoxyuridine 5'-triphosphate:oxydized-thioredoxin 2'-oxidoreductase | UTP + trdrd -> H2O + dUTP + trdox | cytosol | 1.17.4.2 | 1590_._271_._peg_._2650 | -
ATP:dUDP phosphotransferase | ATP + dUDP <-> ADP + dUTP | cytosol | 2.7.4.6 | 1590_._271_._peg_._294 | -
dUTP nucleotidohydrolase | H2O + dUTP -> PPi + 2 H+ + dUMP | cytosol | 3.6.1.19, 3.6.1.23 | 1590_._271_._peg_._691 or 1590_._271_._peg_._3046 | -
ATP:deoxyuridine 5'-phosphotransferase | ATP + Deoxyuridine <-> ADP + H+ + dUMP | cytosol | 2.7.1.21 | 1590_._271_._peg_._2214 | -
ATP:dUMP phosphotransferase | ATP + H+ + dUMP <-> ADP + dUDP | cytosol | 2.7.4.4, 2.7.4.9 | 1590_._271_._peg_._1557 | -
5,10-Methylenetetrahydrofolate:dUMP C-methyltransferase | 5-10-Methylenetetrahydrofolate + dUMP -> dTMP + Dihydrofolate | cytosol | 2.1.1.45 | 1590_._271_._peg_._1781 | -
ATP:thymidine 5'-phosphotransferase | ATP + Thymidine <-> ADP + H+ + dTMP | cytosol | 2.7.1.21 | 1590_._271_._peg_._2214 | -
ATP:dTMP phosphotransferase | ATP + H+ + dTMP <-> ADP + dTDP | cytosol | 2.7.4.12, 2.7.4.13, 2.7.4.9 | 1590_._271_._peg_._722 | -
ATP:dTDP phosphotransferase | ATP + dTDP <-> ADP + TTP | cytosol | 2.7.4.6 | 1590_._271_._peg_._294 | -
2'-Deoxyuridine 5'-diphosphate:oxidized-thioredoxin 2'-oxidoreductase | UDP + trdrd -> H2O + dUDP + trdox | cytosol | 1.17.4.1 | 1590_._271_._peg_._2436 and 1590_._271_._peg_._713 and 1590_._271_._peg_._714 | -
ATP:CDP phosphotransferase | ATP + CDP <-> ADP + CTP | cytosol | 2.7.4.6 | 1590_._271_._peg_._294 | -
UTP:ammonia ligase(ADP-forming) | ATP + NH3 + UTP <-> ADP + Phosphate + CTP + 2 H+ | cytosol | 6.3.4.2 | 1590_._271_._peg_._513 or 1590_._271_._peg_._791 | -
dCMP aminohydrolase | H2O + H+ + dCMP -> NH3 + dUMP | cytosol | 3.5.4.12 | 1590_._271_._peg_._2002 | -
Orotidine-5'-phosphate:diphosphate phospho-alpha-D-ribosyl-transferase | PRPP + Orotate -> PPi + H+ + Orotidylic acid | cytosol | 2.4.2.10 | 1590_._271_._peg_._2454 or 1590_._271_._peg_._2474 | -
orotidine-5'-phosphate carboxy-lyase (UMP-forming) | H+ + Orotidylic acid -> CO2 + UMP | cytosol | 4.1.1.23 | 1590_._271_._peg_._2455 | -
GTP:uridine 5'-phosphotransferase | GTP + Uridine <-> GDP + H+ + UMP | cytosol | 2.7.1.48 | 1590_._271_._peg_._1510 | -
ATP:UMP phosphotransferase | ATP + H+ + UMP <-> ADP + UDP | cytosol | 2.7.4.14, 2.7.4.22, 2.7.4.4 | 1590_._271_._peg_._1053 or 1590_._271_._peg_._1557 | -
ATP:uridine 5'-phosphotransferase | ATP + Uridine <-> ADP + H+ + UMP | cytosol | 2.7.1.48 | 1590_._271_._peg_._1510 | -
ITP:uridine 5'-phosphotransferase | ITP + Uridine <-> H+ + IDP + UMP | cytosol | 2.7.1.48 | 1590_._271_._peg_._1510 | -
ITP:cytidine 5'-phosphotransferase | ITP + Cytidine <-> CMP + H+ + IDP | cytosol | 2.7.1.48 | 1590_._271_._peg_._1792 | -
(S)-Dihydroorotate amidohydrolase | H2O + S-Dihydroorotate <-> H+ + N-Carbamoyl-L-aspartate | cytosol | 3.5.2.3 | 1590_._271_._peg_._2459 | -
GTP:cytidine 5'-phosphotransferase | GTP + Cytidine <-> GDP + CMP + H+ | cytosol | 2.7.1.-, 2.7.1.48 | 1590_._271_._peg_._1510 | -
2',3'-Cyclic CMP 3'-nucleotidohydrolase | H2O + 2',3'-Cyclic CMP -> H+ + 3'-CMP | cytosol | 3.1.4.16 | 1590_._271_._peg_._3040 | -
5,6-Dihydrouracil:NAD+ oxidoreductase | NAD + Hydrouracil <-> NADH + H+ + Uracil | cytosol | 1.3.1.1 | 1590_._271_._peg_._1915 | -
uracil hydro-lyase (adding D-ribose 5-phosphate;pseudouridine-5'-phosphate-forming) | Uracil + ribose-5-phosphate -> H2O + Pseudouridine 5'-phosphate | cytosol | 3.2.-.-, 4.2.1.70 | 1590_._271_._peg_._1285 and 1590_._271_._peg_._1705 and 1590_._271_._peg_._1797 | -
UMP:diphosphate phospho-alpha-D-ribosyltransferase | Uracil + PRPP -> PPi + H+ + UMP | cytosol | 2.4.2.9 | (1590_._271_._peg_._1706 or 1590_._271_._peg_._2461) and 1590_._271_._peg_._2209 | -
Uridine:phosphate alpha-D-ribosyltransferase | Phosphate + Uridine <-> Uracil + Ribose 1-phosphate | cytosol | 2.4.2.2, 2.4.2.3 | 1590_._271_._peg_._185 | -
2',3'-Cyclic UMP 3'-nucleotidohydrolase | H2O + 2',3'-Cyclic UMP -> H+ + 3'-UMP | cytosol | 3.1.4.16 | 1590_._271_._peg_._3040 | -
hydrogen-carbonate:L-glutamine amido-ligase (ADP-forming, carbamate-phosphorylating) | H2O + 2 ATP + L-Glutamine + H2CO3 -> 2 ADP + Phosphate + L-Glutamate + 2 H+ + Carbamoylphosphate | cytosol | 6.3.5.5 | (1590_._271_._peg_._1707 or 1590_._271_._peg_._2458 or 1590_._271_._peg_._537) and (1590_._271_._peg_._1708 or 1590_._271_._peg_._2457 or 1590_._271_._peg_._536) | -
Carbamoyl-phosphate:L-aspartate carbamoyltransferase | L-Aspartate + Carbamoylphosphate -> Phosphate + H+ + N-Carbamoyl-L-aspartate | cytosol | 2.1.3.2 | 1590_._271_._peg_._2460 | -
ATP:cytidine 5'-phosphotransferase | ATP + Cytidine <-> ADP + CMP + H+ | cytosol | 2.7.1.-, 2.7.1.213, 2.7.1.48 | 1590_._271_._peg_._1510 | -
Deoxycytidine aminohydrolase | H2O + H+ + Deoxycytidine -> NH3 + Deoxyuridine | cytosol | 3.5.4.14, 3.5.4.5 | 1590_._271_._peg_._1545 | -
Cytidine aminohydrolase | H2O + H+ + Cytidine -> NH3 + Uridine | cytosol | 3.5.4.5 | 1590_._271_._peg_._1545 | -
5,6-Dihydrothymine:NAD+ oxidoreductase | NAD + Dihydrothymine <-> NADH + H+ + Thymine | cytosol | 1.3.1.1 | 1590_._271_._peg_._1915 | -
ATP:UDP phosphotransferase | ATP + UDP <-> ADP + UTP | cytosol | 2.7.4.6 | 1590_._271_._peg_._294 | -
UTP:L-glutamine amido-ligase (ADP-forming) | H2O + ATP + L-Glutamine + UTP -> ADP + Phosphate + L-Glutamate + CTP + 2 H+ | cytosol | 6.3.4.2 | 1590_._271_._peg_._513 or 1590_._271_._peg_._791 | -
UTP:cytidine 5'-phosphotransferase | UTP + Cytidine <-> UDP + CMP + H+ | cytosol | 2.7.1.48 | 1590_._271_._peg_._1510 | -

Genes: 1590_._271_._peg_._1792, 1590_._271_._peg_._294, 1590_._271_._peg_._2650, 1590_._271_._peg_._2455, 1590_._271_._peg_._2002, 1590_._271_._peg_._2454, 1590_._271_._peg_._2474, 1590_._271_._peg_._2459, 1590_._271_._peg_._1510, 1590_._271_._peg_._3040, 1590_._271_._peg_._2214, 1590_._271_._peg_._1915, 1590_._271_._peg_._1285, 1590_._271_._peg_._1705, 1590_._271_._peg_._1797, 1590_._271_._peg_._1706, 1590_._271_._peg_._2461, 1590_._271_._peg_._2209, 1590_._271_._peg_._513, 1590_._271_._peg_._791, 1590_._271_._peg_._2460, 1590_._271_._peg_._1707, 1590_._271_._peg_._2458, 1590_._271_._peg_._537, 1590_._271_._peg_._1708, 1590_._271_._peg_._2457, 1590_._271_._peg_._536, 1590_._271_._peg_._185, 1590_._271_._peg_._1557, 1590_._271_._peg_._1545, 1590_._271_._peg_._2436, 1590_._271_._peg_._713, 1590_._271_._peg_._714, 1590_._271_._peg_._1053, 1590_._271_._peg_._691, 1590_._271_._peg_._3046, 1590_._271_._peg_._722, 1590_._271_._peg_._2377, 1590_._271_._peg_._779, 1590_._271_._peg_._1781